fatty acid elongation -- saturated in Alteromonas macleodii
Subsystem of GEM-MIT1002_Prokka_SEED_model (C-CoMP-STC/GEM-mit1002), a genome-scale metabolic model of Alteromonas macleodii. It holds 3 reactions and 5 genes.
The model file names no subsystems; reactions are grouped by the subsystem or pathway that their identifiers have in BiGG, VMH, KEGG or MetaCyc, so a group may be only a fragment of its pathway.

reaction | equation | compartment | EC | gene rule | PMID
(3R)-3-hydroxyoctanoyl-[acyl-carrier protein] hydro-lyase (oct-2-enoyl-[acyl-carrier protein]-forming) | 3-Hydroxy-octanoyl-ACPs => H2O + (2E)-Octenoyl-[acp] | cytosol_0 | 4.2.1.59 | MIT1002_01014 or MIT1002_02041 | -
3-hydroxystearoyl-[acyl-carrier protein] dehydratase | O-(S-3R-hydroxyoctadecanoylpantetheine-4'-phosphoryl)-L-serine residue => H2O + (2E)-Octadecenoyl-[acp] | cytosol_0 | 4.2.1.59 | MIT1002_01014 or MIT1002_02041 | -
3-oxo-stearoyl-[acyl-carrier protein] reductase | NADP + O-(S-3R-hydroxyoctadecanoylpantetheine-4'-phosphoryl)-L-serine residue <=> NADPH + H+ + 3-Oxostearoyl-[acp] | cytosol_0 | 1.1.1.100 | MIT1002_01601 or MIT1002_02505 or MIT1002_01733 | -